AGORA2 Streptococcus mutans T4: Alanine and aspartate metabolism
Organism: Streptococcus mutans T4
8 reactions and 9 genes.

- L-alanine <=> D-alanine in the cytosol. Alanine Racemase (EC 5.1.1.1), encoded by 857132.3.382.peg.
- 2 D-alanine + ATP => ADP + D-Alanyl-D-alanine + H+ + phosphate in the cytosol. D-alanine--D-alanine ligase (EC 6.3.2.4), no gene assigned.
- N-acetyl-L-aspartate(2-) + H2O => Acetate + L-aspartate in the cytosol. N-Acetyl-L-Aspartate Amidohydrolase (EC 3.5.1.15), encoded by SMU63_RS07595.
- L-aspartate + ATP + L-citrulline => AMP + N(omega)-(L-Arginino)succinate + H+ + Diphosphate in the cytosol. Argininosuccinate Synthase (EC 6.3.4.5), encoded by 857132.3.456_23.peg.
- N(omega)-(L-Arginino)succinate <=> L-arginine + Fumarate in the cytosol. Argininosuccinate Lyase (EC 4.3.2.1), encoded by 857132.3.1273_25.peg or 857132.3.457_26.peg.
- L-aspartate + ATP + L-glutamine + H2O => AMP + L-asparagine + L-glutamate + H+ + Diphosphate in the cytosol. Asparagine Synthase (Glutamine-Hydrolysing) (EC 6.3.5.4), no gene assigned.
- L-asparagine + H2O => L-aspartate + Ammonium in the cytosol. L-Asparagine Amidohydrolase / Cyanoamino Acid Metabolism / Nitrogen Metabolism Ec:3.5.1.1 Ec:3.5.1.38, encoded by 857132.3.379_15.peg.
- 2-Oxoglutarate + L-aspartate <=> L-glutamate + Oxaloacetate in the cytosol. Aspartate Transaminase (EC 2.6.1.1), encoded by 857132.3.1444.peg or 857132.3.748.peg or 857132.3.817.peg.